ecoli_rdeFBA (YannickDuport/rdeFBA-Variability): genome-scale metabolic model of an organism or community that the file does not name
File ecoli_rdeFBA_depr.xml in the GitHub repository YannickDuport/rdeFBA-Variability.

The model has 208 reactions, 187 metabolites and 195 genes. Metabolites by compartment: cytosol 173, extracellular 14.
The model file names no subsystems; reactions are grouped by the subsystem or pathway that their identifiers have in BiGG, VMH, KEGG or MetaCyc, so a group may be only a fragment of its pathway.

Subsystems (reactions, genes):
- Reactions with no subsystem: 175, 135
- Transport: 24, 50
- Pentose phosphate pathway: 2, 2
- Anaplerotic Reactions: 2, 2
- Pyruvate metabolism: 1, 1
- Glycolysis / Gluconeogenesis: 1, 1
- Oxidative Phosphorylation: 1, 3
- Alternate Carbon Metabolism: 1, 1
- Alanine and Aspartate Metabolism: 1, 1